SRR9205753.asm1 (Gibbons-Lab/2021_microbiome_course_data): Reactions with no subsystem
Organism: an organism or community that the file does not name
45 reactions and 35 genes.

1. Aryl alcohol dehydrogenase
   NADH + Phenylacetaldehyde ⇌ NAD+ + Phenylethyl alcohol  (cytosol)
   Genes: k141_124_237

2. Phosphoadenylyl selenate reductase  thioredoxin
   3'-Phosphoadenylylselenate + Reduced thioredoxin → 2 H+ + Adenosine 3',5'-bisphosphate + Selenite + Oxidized thioredoxin  (cytosol)
   Genes: k141_102_120 or k141_31_46

3. Phosphomethylpyrimidine synthase
   5-amino-1-(5-phospho-D-ribosyl)imidazole + S-Adenosyl-L-methionine → 4-Amino-2-methyl-5-phosphomethylpyrimidine + Carbon monoxide + 5'-Deoxyadenosine + Formate + H+ + L-Methionine  (cytosol)
   Genes: k141_133_97

4. 4-amino-5-hydroxymethyl-2-methylpyrimidine 5-phosphotransferase (ATP)
   4-Amino-2-methyl-5-phosphomethylpyrimidine + ATP → 2-Methyl-4-amino-5-hydroxymethylpyrimidine diphosphate + ADP + H+  (cytosol)

5. Biomass reaction
   0.000223 10-Formyltetrahydrofolate + 0.513689 L-Alanine + 0.000223 S-Adenosyl-L-methionine + 0.295792 L-Arginine + 0.241055 L-Asparagine + 0.241055 L-Aspartate + 54.1248 ATP + 0.005205 Calcium + 0.005205 Chloride + 0.000576 CoA + 0.0001 Co2+ + 0.133508 CTP + 0.000709 Copper + 0.09158 L-Cysteine + 0.026166 DATP + 0.027017 DCTP + 0.027017 DGTP + 0.026166 DTTP + 0.000223 FAD + 0.006715 Fe2+ + 0.007808 Iron (Fe3+) + 0.26316 L-Glutamine + 0.26316 L-Glutamate + 0.612638 Glycine + 0.215096 GTP + 48.6015 H2O + 0.094738 L-Histidine + 0.290529 L-Isoleucine + 0.195193 Potassium + 0.450531 L-Leucine + 0.343161 L-Lysine + 0.153686 L-Methionine + 0.008675 Magnesium + 0.000223 5,10-Methylenetetrahydrofolate + 0.000691 Manganese + 0.0001 Menaquinol 8 + 0.001831 NAD+ + 0.000447 NADP+ + 0.185265 L-Phenylalanine + 0.221055 L-Proline + 0.000223 Pyridoxal 5'-phosphate + 0.000223 Riboflavin C17H20N4O6 + 0.215792 L-Serine + 0.004338 Sulfate + 0.000223 5,6,7,8-Tetrahydrofolate + 0.000223 Thiamine diphosphate + 0.253687 L-Threonine + 0.056843 L-Tryptophan + 0.137896 L-Tyrosine + 0.1 Undecaprenyl-diphospho-N-acetylmuramoyl-(N-acetylglucosamine)-L-ala-D-glu-meso-2,6-diaminopimeloyl-D-ala-D-ala + 0.144104 UTP + 0.423162 L-Valine + 0.000341 Zinc → 53.95 ADP + 53.95 H+ + 53.9457 Phosphate + 0.773903 Diphosphate  (cytosol)

6. Anthranilate synthase (NH3)
   Chorismate + Ammonia → Anthranilate + H2O + Pyruvate  (cytosol)
   Genes: k141_81_86 and k141_81_87

7. Pyruvate acetaldehydetransferase (decarboxylating)
   2 H+ + Pyruvate + Thiamine diphosphate → 2-(alpha-Hydroxyethyl)thiamine diphosphate + CO2  (cytosol)
   Genes: k141_13_13 and k141_54_143

8. 2-aceto-2-hydroxybutanoate synthase
   2-(alpha-Hydroxyethyl)thiamine diphosphate + 2-Oxobutanoate → (S)-2-Aceto-2-hydroxybutanoate + H+ + Thiamine diphosphate  (cytosol)
   Genes: k141_13_13 and k141_54_143

9. PDC
   2-(alpha-Hydroxyethyl)thiamine diphosphate ⇌ Acetaldehyde + Thiamine diphosphate  (cytosol)

10. Acetolactate synthase
   2-(alpha-Hydroxyethyl)thiamine diphosphate + Pyruvate → (S)-2-Acetolactate + H+ + Thiamine diphosphate  (cytosol)
   Genes: k141_13_13 and k141_54_143

11. L-alanine dehydrogenase
   2 H+ + NADH + Ammonia + Pyruvate → L-Alanine + H2O + NAD+  (cytosol)
   Genes: k141_51_20

12. L-aspartate oxidase (deaminating; oxaloacetate)
   L-Aspartate + H2O + O2 → Hydrogen peroxide + H+ + Ammonia + Oxaloacetate  (cytosol)
   Genes: k141_121_200

13. Catalase  periplasm
   2 Hydrogen peroxide → 2 H2O + O2  (periplasm)
   Genes: k141_54_56

14. CTP synthase (NH3)
   ATP + Ammonia + UTP → ADP + CTP + H+ + Phosphate  (cytosol)
   Genes: k141_133_173

15. FGFT
   N2-Formyl-N1-(5-phospho-D-ribosyl)glycinamide + 2 H+ + 5,6,7,8-Tetrahydrofolate → N1-(5-Phospho-D-ribosyl)glycinamide + H2O + 5,10-Methenyltetrahydrofolate  (cytosol)
   Genes: k141_124_12 or k141_133_39

16. Flavodoxin reductase (NADPH), EC 1.19.1.1
   Flavodoxin (oxidized) - obsolete + H+ + NADPH → Flavodoxin (reduced) - obsolete + NADP+  (cytosol)
   Genes: k141_42_33 or k141_81_71

17. Aldose 1 epimerase
   D-Galactose ⇌ Alpha D galactose  (cytosol)
   Genes: k141_45_74

18. Galactokinase
   Alpha D galactose + ATP → ADP + Alpha-D-Galactose 1-phosphate + H+  (cytosol)
   Genes: k141_45_76

19. Glutamine synthetase
   ATP + L-Glutamate + Ammonia → ADP + L-Glutamine + Phosphate  (cytosol)
   Genes: k141_117_158 or k141_81_99

20. Glutamyl tRNA synthetase
   ATP + L-Glutamate + TRNA (Glu) → AMP + L-Glutamyl-tRNA(Glu) + Diphosphate  (cytosol)
   Genes: k141_37_10

21. Histidinol dehydrogenase
   L-Histidinol + NAD+ → 2 H+ + L-Histidinal + NADH  (cytosol)
   Genes: k141_31_64

22. Histidinal dehydrogenase
   H2O + L-Histidinal + NAD+ → H+ + L-Histidine + NADH  (cytosol)
   Genes: k141_31_64

23. Hydroxymethylbilane synthase
   H2O + 4 Porphobilinogen → 4 H+ + Hydroxymethylbilane + 4 Ammonia  (cytosol)

24. 2C-methyl-D-erythritol 2,4 cyclodiphosphate dehydratase (FRDX)
   2-C-methyl-D-erythritol 2,4-cyclodiphosphate + 2 Reduced ferredoxin + H+ → 2 Oxidized ferredoxin + 1-hydroxy-2-methyl-2-(E)-butenyl 4-diphosphate + H2O  (cytosol)
   Genes: k141_121_78

25. NADH peroxidase, EC 1.11.1.1
   Hydrogen peroxide + H+ + NADH → 2 H2O + NAD+  (cytosol)
   Genes: k141_121_52 or (k141_63_256 and k141_63_257)

26. NADH oxidase, EC 1.6.3.1, 1.6.3.3
   H+ + NADH + O2 → Hydrogen peroxide + NAD+  (cytosol)
   Genes: k141_105_4 or k141_121_52

27. Naphthoate synthase a
   H+ + O-Succinylbenzoyl-CoA → 1,4-Dihydroxy-2-naphthoyl-CoA + H2O  (cytosol)
   Genes: k141_30_49

28. Naphthoate synthase b
   1,4-Dihydroxy-2-naphthoyl-CoA + H2O → CoA + 1,4-Dihydroxy-2-naphthoate + H+  (cytosol)

29. Pyrodoxine-5-phosphate synthase a
   NAD+ + O-Phospho-4-hydroxy-L-threonine → 2-Amino-3-oxo-4-phosphonooxybutyrate + H+ + NADH  (cytosol)
   Genes: k141_93_69

30. Pyrodoxine-5-phosphate synthase b
   2-Amino-3-oxo-4-phosphonooxybutyrate + H+ → 3-Amino-2-oxopropyl phosphate + CO2  (cytosol)

31. Pyrodoxine-5-phosphate synthase c
   3-Amino-2-oxopropyl phosphate + 1-deoxy-D-xylulose 5-phosphate ⇌ 2 H2O + H+ + Pyridoxine 5'-phosphate + Phosphate  (cytosol)
   Genes: k141_105_228

32. Prenyl transferase
   Farnesyl diphosphate + 4 Isopentenyl diphosphate → All-trans-Heptaprenyl diphosphate + 4 Diphosphate  (cytosol)
   Genes: k141_121_289

33. Tryptophan synthase
   C'-(3-Indolyl)-glycerol 3-phosphate → Glyceraldehyde 3-phosphate + Indole  (cytosol)
   Genes: k141_81_82 and k141_81_88

34. Tryptophan synthase
   Indole + L-Serine ⇌ H2O + L-Tryptophan  (cytosol)
   Genes: k141_81_82 and k141_81_88

35. Aromatic amino acid aminotransferase phenylalanine
   Indolepyruvate + L-Phenylalanine ⇌ Phenylpyruvate + L-Tryptophan  (cytosol)
   Genes: k141_92_6

36. Aromatic amino acid aminotransferase phenylalanine
   4-Methyl-2-oxopentanoate + L-Phenylalanine ⇌ L-Leucine + Phenylpyruvate  (cytosol)
   Genes: k141_92_6

37. Aromatic amino acid aminotransferase tryptophan
   4-Methyl-2-oxopentanoate + L-Tryptophan ⇌ Indolepyruvate + L-Leucine  (cytosol)
   Genes: k141_92_6

38. Aromatic amino acid aminotransferase tryptophan
   (S)-3-Methyl-2-oxopentanoate + L-Tryptophan ⇌ L-Isoleucine + Indolepyruvate  (cytosol)
   Genes: k141_92_6

39. Aromatic amino acid aminotransferase phenylalanine
   (S)-3-Methyl-2-oxopentanoate + L-Phenylalanine ⇌ L-Isoleucine + Phenylpyruvate  (cytosol)
   Genes: k141_92_6

40. Aromatic amino acid aminotransferase tyrosine
   (S)-3-Methyl-2-oxopentanoate + L-Tyrosine ⇌ 3-(4-Hydroxyphenyl)pyruvate + L-Isoleucine  (cytosol)
   Genes: k141_92_6

41. Aromatic amino acid aminotransferase tyrosine
   4-Methyl-2-oxopentanoate + L-Tyrosine ⇌ 3-(4-Hydroxyphenyl)pyruvate + L-Leucine  (cytosol)
   Genes: k141_92_6

42. Aromatic amino acid aminotransferase tyrosine
   Phenylpyruvate + L-Tyrosine ⇌ 3-(4-Hydroxyphenyl)pyruvate + L-Phenylalanine  (cytosol)
   Genes: k141_92_6

43. Aromatic amino acid aminotransferase tyrosine
   Indolepyruvate + L-Tyrosine ⇌ 3-(4-Hydroxyphenyl)pyruvate + L-Tryptophan  (cytosol)
   Genes: k141_92_6

44. Glycine oxidoreductase (NADH)
   Glyoxylate + 2 H+ + NADH + Ammonia → Glycine + H2O + NAD+  (cytosol)
   Genes: k141_51_20

45. Glycine oxidase
   Glycine + H2O + O2 → Glyoxylate + Hydrogen peroxide + H+ + Ammonia  (cytosol)
   Genes: k141_133_96